Pathway: Vancomycin resistance - Nostoc sp. NIES-3756
KEGG pathway non01502
Organism: Nostoc sp. NIES-3756 (Prokaryotes > Bacteria > Cyanobacteriota > Nostoc)
The steps and any description are KEGG's general ones. This genome's genes are matched to them by orthology.
Class: Human Diseases > Drug resistance: antimicrobial

Vancomycin (VCM) is a glycopeptide antibiotic agent that inhibits the synthesis of peptidolgycan in the production of bacterial cell walls. It is active in most Gram-positive bacteria and acts by binding to the D-Ala-D-Ala C-terminus of pentapeptide, thus blocking the addition of subunits to the peptidoglycan backbone. The resistance to VCM was first described among enterococci in the late 1980s in Europe. Subsequently, vancomycin-resistant enteococci (VRE) have been observed in many countries. The genes encoding resistance are carried on plasmids that can tranfer themselves from cell to cell and on tranponsons that can jump from plamids to the chromosome. Up to now, at least six resistance operon types are characterized, namely VanA, VanB, VanC, VanD, VanE and VanG. The VanA and VanB operons are detected on plasmids or in the chromosome, whereas the rest are found in the chromosome. In addition, Streptomyces, which is non-pathogenic, non-glycopeptide-producing actinomycete, also shows high-level resistance to VCM. In Streptomyces, novel genes (vanK and vanJ) are characterized with no counterparts found in the resistance clusters of pathogenic bacteria. The expression of vancomycin resistance pathway is induced by the VanS-VanR two component system, and D-Ala-D-Lac or D-Ala-D-Ser dipsipeptides are formed in place of D-Ala-D-Ala dipeptide. Thus, VCM cannot bind to pentadepsipeptide[D-Lac] or pentadepsipeptide[D-Ser]. The D-Ala-D-Lac variation shows high levels of resistance to VCM, especially in VanA type, wheras the D-Ala-D-Ser variation shows low levels of resistance. The modified pepidoglycan can interact with cross-linking enzymes (PBPs), thus cell wall is successfully formed.

Genes:
- NOS3756_05750: Peptidase M15D, vanX D-ala-D-ala dipeptidase [K08641; EC 3.4.13.22]
- ddl (NOS3756_14410): D-alanyl-alanine synthetase [K01921; EC 6.3.2.4]
- alr (NOS3756_34530): alanine racemase [K01775; EC 5.1.1.1]
- murF (NOS3756_02580): UDP-N-acetylmuramoylalanyl-D-glutamyl-2,6-diaminopimelate--D-alanyl-D-alanine ligase MurF [K01929; EC 6.3.2.10]
- mraY (NOS3756_08500): phospho-N-acetylmuramoyl-pentapeptide-transferase [K01000; EC 2.7.8.13]
- NOS3756_26890: UDP-N-acetylglucosamine--N-acetylmuramyl-(pentapeptide) pyrophosphoryl-undecaprenol N-acetylglucosamine transferase [K02563; EC 2.4.1.227]
- NOS3756_14800: vanY D-Ala-D-Ala carboxypeptidase [K07260; EC 3.4.17.14]
- dacB (NOS3756_29090): D-alanyl-D-alanine carboxypeptidase, putative [K07260; EC 3.4.17.14]
